Pseudomonas_aeruginosa_M37351_SEED_model (liaochen1988/Source_code_for_Pseudomonas_Metabolomics_Paper): Phenylpropanoid biosynthesis
Organism: Pseudomonas aeruginosa
5 reactions and 2 genes.
The model file names no subsystems; reactions are grouped by the subsystem or pathway that their identifiers have in BiGG, VMH, KEGG or MetaCyc, so a group may be only a fragment of its pathway.

1. sinapoyl aldehyde:NAD oxidoreductase (rxn05142_c0), EC 1.2.1.68
   H2O + NAD + Sinapaldehyde <-> NADH + 2 H+ + Sinapate  (cytosol_0)
   Genes: fig|287.6623.peg.1031

2. sinapoyl aldehyde:NADP oxidoreductase (rxn05143_c0), EC 1.2.1.68
   H2O + NADP + Sinapaldehyde <-> NADPH + 2 H+ + Sinapate  (cytosol_0)
   Genes: fig|287.6623.peg.1031

3. Coniferyl aldehyde:NAD oxidoreductase (rxn03970_c0), EC 1.2.1.68
   H2O + NAD + Ferulaldehyde <-> NADH + 2 H+ + Ferulate  (cytosol_0)
   Genes: fig|287.6623.peg.1031

4. Coniferyl aldehyde:NADP oxidoreductase (rxn03971_c0), EC 1.2.1.68
   H2O + NADP + Ferulaldehyde <-> NADPH + 2 H+ + Ferulate  (cytosol_0)
   Genes: fig|287.6623.peg.1031

5. Caffeoyl CoA quinate O 3 4 dihydroxycinnamoyltransferase (rxn01429_c0), EC 2.3.1.133, 2.3.1.99, 3.1.2.-
   Quinate + Caffeoyl-CoA <-> CoA + Chlorogenate  (cytosol_0)
   Genes: fig|287.6623.peg.1861

Genes: fig|287.6623.peg.1031, fig|287.6623.peg.1861